AGORA 1.03 Slackia piriformis YIT 12062: Vitamin B2 metabolism
Organism: Slackia piriformis YIT 12062
4 reactions and 4 genes.

1. flavin reductase (NAD), EC 1.5.1.36, 1.5.1.41
   H+ + NADH + Riboflavin -> NAD+ + Reduced riboflavin  (cytosol)
   Genes: g.27488.CDS.1207

2. GTP diphosphokinase, EC 2.7.6.5
   ATP + GTP -> AMP + Guanosine 3-diphosphate 5-triphosphate + H+  (cytosol)
   Genes: g.27488.CDS.1471 or g.27488.CDS.808

3. Riboflavin Kinase, EC 2.7.1.26
   ATP + Riboflavin -> ADP + FMN + H+  (cytosol)
   Genes: 742818.3.peg.1081

4. FMN Adenylyltransferase, EC 2.7.7.2
   ATP + FMN + H+ -> FAD + Diphosphate  (cytosol)
   Genes: 742818.3.peg.1081